Path2Models BMID000000140576: Isoquinoline alkaloid biosynthesis
Organism: Salmonella typhimurium (strain ATCC 68169 / UK-1)
2 reactions and 2 genes.
The model assigns no subsystems; reactions are grouped by the KEGG pathway of their KEGG reaction, so a group may be only a fragment of its pathway. Arrows are two-way because the pipeline did not curate directions.

1. L-tyrosine:2-oxoglutarate aminotransferase, EC 2.6.1.1, 2.6.1.5, 2.6.1.57, 2.6.1.9
   2-oxoglutarate + L-tyrosine zwitterion <=> 3-(4-hydroxyphenyl)pyruvate + L-glutamate  (intracellular)
   Genes: STMUK_2103 or STMUK_4233
   KEGG R00734

2. L-Tyrosine:oxygen oxidoreductase (deaminating), EC 1.4.3.2
   H(+) + H2O + dioxygen + L-tyrosine zwitterion <=> H(+) + NH4(+) + 3-(4-hydroxyphenyl)pyruvate + hydrogen peroxide  (intracellular)
   Genes: STMUK_2103 or STMUK_4233
   KEGG R00729

Genes: STMUK_2103, STMUK_4233